One subsystem of 997890.6 (emmamglass/PATHGENN), a genome-scale metabolic model of Bacteroides uniformis CL03T12C37: 26 reactions and 31 genes.
The model file names no subsystems; reactions are grouped by the subsystem or pathway that their identifiers have in BiGG, VMH, KEGG or MetaCyc, so a group may be only a fragment of its pathway.
Identifiers like pcat:Pcatena_05720 are KEGG genes, often of other species, which seem to stand in for this genome's matching genes.

1. L-O-Phosphoserine phosphohydrolase, EC 3.1.3.3
   phosphoserine + H2O → Phosphate + L-Serine  (cytosol)
   Genes: pcat:Pcatena_05720 or bun:Bun01g_27820

2. L-Serine Ammonia-Lyase, EC 4.2.1.13, 4.3.1.17, 4.3.1.19
   L-Serine → NH3 + Pyruvate  (cytosol)
   Genes: bun:Bun01g_33120

3. Serine--Pyruvate Aminotransferase, EC 2.6.1.51
   Pyruvate + L-Serine ⇌ L-Alanine + Hydroxypyruvate  (cytosol)
   Genes: psyc:DABAL43B_1131

4. Serine--Glyoxylate Aminotransferase, EC 2.6.1.45
   Glyoxalate + L-Serine ⇌ Hydroxypyruvate + Glycine  (cytosol)
   Genes: psyc:DABAL43B_1131

5. Glycine Transaminase, EC 2.6.1.4, 2.6.1.44
   Glyoxalate + L-Glutamate ⇌ 2-Oxoglutarate + Glycine  (cytosol)
   Genes: psyc:DABAL43B_1131

6. 3Php Transaminase, EC 2.6.1.52
   2-Oxoglutarate + phosphoserine ⇌ 3-Phosphonooxypyruvate + L-Glutamate  (cytosol)
   Genes: bun:Bun01g_23690

7. Phosphoglycerate Dehydrogenase, EC 1.1.1.95
   NAD + 3-Phosphoglycerate ⇌ NADH + H+ + 3-Phosphonooxypyruvate  (cytosol)
   Genes: bun:Bun01g_23700

8. 5,10-Methylenetetrahydrofolate:glycine hydroxymethyltransferase, EC 2.1.2.1
   L-Serine + Tetrahydrofolate ⇌ H2O + Glycine + 5-10-Methylenetetrahydrofolate  (cytosol)
   Genes: aji:C0Z10_10315 or bun:Bun01g_27000

9. Rxn0-5234.M.Chlamyexp.L-Allo-Threonine, EC 4.1.2.48, 4.1.2.49, 4.1.2.5
   L-Allothreonine ⇌ Glycine + Acetaldehyde  (cytosol)
   Genes: bun:Bun01g_18010

10. Threonine Aldolase, EC 4.1.2.5
   L-Threonine ⇌ Glycine + Acetaldehyde  (cytosol)
   Genes: bun:Bun01g_18010

11. Acetyl-Coa:Glycine C-Acetyltransferase, EC 2.3.1.29
   Acetyl-CoA + Glycine ⇌ CoA + L-2-Amino-acetoacetate  (cytosol)
   Genes: pmz:HMPREF0659_A7065 or bun:Bun01g_31400 or bfr:BF1960

12. L-Threonine:NAD+ oxidoreductase, EC 1.1.1.103
   L-Threonine + NAD ⇌ L-2-Amino-acetoacetate + NADH + H+  (cytosol)
   Genes: fek:C1H87_02770

13. Glycine-Cleavage Complex (Lipoylprotein), Mitochondrial, EC 1.4.4.2
   Glycine + H+ + Lipoylprotein ⇌ S-Aminomethyldihydrolipoylprotein + CO2  (cytosol)
   Genes: bun:Bun01g_23850

14. S-Aminomethyldihydrolipoylprotein:(6S)-Tetrahydrofolate Aminomethyltransferase (Ammonia-Forming), EC 2.1.2.10
   Tetrahydrofolate + S-Aminomethyldihydrolipoylprotein ⇌ NH3 + 5-10-Methylenetetrahydrofolate + Dihydrolipolprotein  (cytosol)
   Genes: bun:Bun01g_20810

15. dihydrolipoylprotein:NAD+ oxidoreductase, EC 1.8.1.4
   Dihydrolipolprotein + NAD ⇌ Lipoylprotein + NADH + H+  (cytosol)
   Genes: bun:Bun01g_07790

16. D-Glycerate Dehydrogenase, EC 1.1.1.26, 1.1.1.29, 1.1.1.81
   Glycerate + NAD ⇌ NADH + H+ + Hydroxypyruvate  (cytosol)
   Genes: bun:Bun01g_24460

17. Tryptophan Synthase, EC 4.2.1.20
   L-Serine + Indoleglycerol phosphate ⇌ H2O + L-Tryptophan + Glyceraldehyde3-phosphate  (cytosol)
   Genes: bun:Bun01g_29330 or bun:Bun01g_33260 or bun:Bun01g_29390

18. Cdp-Diacylglycerol:L-Serine 3-Phosphatidyltransferase, EC 2.7.8.8
   CDP-diacylglycerol + L-Serine ⇌ CMP + H+ + ps_BS  (cytosol)
   Genes: bun:Bun01g_14930

19. Homoserine Dehydrogenase, EC 1.1.1.3
   L-Homoserine + NAD ⇌ L-Aspartate4-semialdehyde + NADH + H+  (cytosol)
   Genes: bun:Bun01g_13630

20. Homoserine Dehydrogenase, EC 1.1.1.3
   NADP + L-Homoserine ⇌ NADPH + H+ + L-Aspartate4-semialdehyde  (cytosol)
   Genes: bun:Bun01g_13630

21. Aspartate-Semialdehyde Dehydrogenase, EC 1.2.1.11
   NADPH + H+ + 4-Phospho-L-aspartate ⇌ NADP + Phosphate + L-Aspartate4-semialdehyde  (cytosol)
   Genes: kci:CKCE_0405 or bun:Bun01g_03560

22. Aspartate Kinase, EC 2.7.2.4
   ATP + L-Aspartate ⇌ 4-Phospho-L-aspartate + ADP  (cytosol)
   Genes: bun:Bun01g_13630 or bun:Bun01g_31430 or bun:Bun01g_02440

23. R09800, EC 3.5.4.44
   Ectoine + H2O ⇌ (2S)-2-acetamido-4-aminobutanoate  (cytosol)
   Genes: rot:FIV09_16800 or suam:BOO69_15095

24. O-Phospho-L-homoserine phospho-lyase (adding water), EC 4.2.3.1, 4.2.99.2
   O-Phospho-L-homoserine + H2O → Phosphate + L-Threonine  (cytosol)
   Genes: bun:Bun01g_13650

25. Creatine amidinohydrolase, EC 3.5.3.3
   Creatine + H2O → Urea + Sarcosine  (cytosol)
   Genes: rsk:RSKD131_0051

26. SARCOX-RXN, EC 1.5.3.1
   Sarcosine + H2O + O2 → Formaldehyde + H2O2 + Glycine  (cytosol)
   Genes: pphr:APZ00_21025

Genes: pcat:Pcatena_05720, bun:Bun01g_27820, pphr:APZ00_21025, bun:Bun01g_33120, bun:Bun01g_07790, fek:C1H87_02770, bun:Bun01g_29330, bun:Bun01g_33260, bun:Bun01g_29390, psyc:DABAL43B_1131, bun:Bun01g_13630, bun:Bun01g_31430, bun:Bun01g_02440, rot:FIV09_16800, suam:BOO69_15095, bun:Bun01g_24460, bun:Bun01g_13650, bun:Bun01g_14930, aji:C0Z10_10315, bun:Bun01g_27000, rsk:RSKD131_0051, kci:CKCE_0405, bun:Bun01g_03560, bun:Bun01g_23690, bun:Bun01g_18010, pmz:HMPREF0659_A7065, bun:Bun01g_31400, bfr:BF1960, bun:Bun01g_23850, bun:Bun01g_20810, bun:Bun01g_23700

Subsystem: Glycine, serine and threonine metabolism